EMBL GEMs Cellulosimicrobium cellulans JZ5: Polyprenyl Metabolism
Organism: Cellulosimicrobium cellulans JZ5
5 reactions and 2 genes.
The model file names no subsystems; reactions are grouped by the subsystem or pathway that their identifiers have in BiGG, VMH, KEGG or MetaCyc, so a group may be only a fragment of its pathway.

- Farnesyl diphosphate + 7 Isopentenyl diphosphate => 7 Diphosphate + (E,E,E,E,E,E,E,Z,Z) Decaprenyl diphosphate in the cytosol. DCPDPS, no gene assigned.
- Isopentenyl diphosphate + (E,E,E,E,E,E,E,Z,Z) Decaprenyl diphosphate => Diphosphate + Undecaprenyl diphosphate in the cytosol. UDPDPS2, encoded by WP_069386325.1.
- Farnesyl diphosphate + 7 Isopentenyl diphosphate => 7 Diphosphate + All trans Decaprenyl diphosphate in the cytosol. Decaprenyl synthase (EC 2.5.1.91), no gene assigned.
- Isopentenyl diphosphate + All trans Decaprenyl diphosphate => Diphosphate + Undecaprenyl diphosphate in the cytosol. Undecaprenyl-diphosphate synthase, encoded by WP_069386325.1.
- 2-C-methyl-D-erythritol 2,4-cyclodiphosphate + H+ => 1-hydroxy-2-methyl-2-(E)-butenyl 4-diphosphate + H2O in the cytosol. 2C-methyl-D-erythritol 2,4 cyclodiphosphate dehydratase, encoded by WP_069387083.1.

Genes: WP_069387083.1, WP_069386325.1